One subsystem of SRR9220190.asm1 (Gibbons-Lab/2021_microbiome_course_data), a genome-scale metabolic model of an organism or community that the file does not name: 15 reactions and 19 genes.
The model file names no subsystems; reactions are grouped by the subsystem or pathway that their identifiers have in BiGG, VMH, KEGG or MetaCyc, so a group may be only a fragment of its pathway.

reaction | equation | compartment | EC | gene rule | PMID
Aminopropanol dehydrogenase reversible | Aminoacetone + H+ + NADH ⇌ 1-Aminopropan-2-ol + NAD+ | cytosol | 1.1.1.75, 2.3.1.37 | k141_717_12 | -
Aspartate kinase | L-Aspartate + ATP ⇌ 4-Phospho-L-aspartate + ADP | cytosol | 2.7.2.4 | k141_335_30 or k141_678_76 or k141_71_63 | -
Aspartate-semialdehyde dehydrogenase | L-Aspartate 4-semialdehyde + NADP+ + Phosphate ⇌ 4-Phospho-L-aspartate + H+ + NADPH | cytosol | 1.2.1.11 | k141_678_77 | -
L-allo-threonine dehydrogenase | L-Allo-threonine + NADP+ ⇌ L-2-Amino-3-oxobutanoate + H+ + NADPH | cytosol | 1.1.1.381 | k141_788_8 or k141_814_66 | -
Homoserine dehydrogenase (NADPH) | L-Homoserine + NADP+ ⇌ L-Aspartate 4-semialdehyde + H+ + NADPH | cytosol | 1.1.1.3 | k141_335_30 or k141_678_76 | -
Dihydrodipicolinate synthase | L-Aspartate 4-semialdehyde + Pyruvate → 2,3-Dihydrodipicolinate + 2 H2O + H+ | cytosol | - | k141_678_80 | -
Dihydrodipicolinate reductase (NADPH) | 2,3-Dihydrodipicolinate + H+ + NADPH → NADP+ + 2,3,4,5-Tetrahydrodipicolinate | cytosol | 1.3.1.26 | k141_678_79 | -
Tetrahydrodipicolinate succinylase | H2O + Succinyl-CoA + 2,3,4,5-Tetrahydrodipicolinate → CoA + N-Succinyl-2-L-amino-6-oxoheptanedioate | cytosol | 2.3.1.117 | k141_678_78 | -
Succinyldiaminopimelate transaminase | 2-Oxoglutarate + N-Succinyl-LL-2,6-diaminoheptanedioate ⇌ L-Glutamate + N-Succinyl-2-L-amino-6-oxoheptanedioate | cytosol | 2.6.1.17 | k141_42_29 or k141_678_74 | -
Homoserine kinase | ATP + L-Homoserine → ADP + H+ + O-Phospho-L-homoserine | cytosol | 2.7.1.39 | k141_325_30 | -
Succinyl-diaminopimelate desuccinylase | H2O + N-Succinyl-LL-2,6-diaminoheptanedioate → LL-2,6-Diaminoheptanedioate + Succinate | cytosol | 3.5.1.18 | k141_183_10 or k141_71_41 or k141_73_30 | -
Diaminopimelate epimerase | LL-2,6-Diaminoheptanedioate ⇌ Meso-2,6-Diaminoheptanedioate | cytosol | 5.1.1.7 | k141_678_81 | -
Diaminopimelate decarboxylase | Meso-2,6-Diaminoheptanedioate + H+ → CO2 + L-Lysine | cytosol | 4.1.1.20 | k141_678_82 | -
Threonine aldolase | L-Threonine → Acetaldehyde + Glycine | cytosol | 4.1.2.48, 4.1.2.5 | k141_852_57 | -
L-allo-Threonine Aldolase | L-Allo-threonine → Acetaldehyde + Glycine | cytosol | - | k141_852_57 | -

Genes: k141_717_12, k141_678_77, k141_335_30, k141_678_76, k141_71_63, k141_788_8, k141_814_66, k141_678_82, k141_678_81, k141_678_79, k141_678_80, k141_325_30, k141_183_10, k141_71_41, k141_73_30, k141_42_29, k141_678_74, k141_678_78, k141_852_57

Subsystem: Threonine and Lysine Metabolism